One subsystem of EMBL GEMs Succinivibrio dextrinosolvens DSM 3072, a genome-scale metabolic model of Succinivibrio dextrinosolvens DSM 3072: 85 reactions and 63 genes.
The model file names no subsystems; reactions are grouped by the subsystem or pathway that their identifiers have in BiGG, VMH, KEGG or MetaCyc, so a group may be only a fragment of its pathway.

reaction | equation | compartment | EC | gene rule | PMID
2-dehydro-D-gluconate reductase (NADH) | H+ + Nicotinamide adenine dinucleotide - reduced + 2-Dehydro-D-gluconate → D-Gluconate + Nicotinamide adenine dinucleotide | cytosol | - | WP_078929518.1 | -
5-dehydro-D-gluconate reductase | 5-Dehydro-D-gluconate + H+ + Nicotinamide adenine dinucleotide phosphate - reduced ⇌ D-Gluconate + Nicotinamide adenine dinucleotide phosphate | cytosol | 1.1.1.69 | WP_078929608.1 | -
Gluconokinase | ATP + D-Gluconate → 6-Phospho-D-gluconate + ADP + H+ | cytosol | 2.7.1.12 | WP_031490894.1 | -
2-dehydro-D-gluconate reductase (NADPH) | H+ + Nicotinamide adenine dinucleotide phosphate - reduced + 2-Dehydro-D-gluconate → D-Gluconate + Nicotinamide adenine dinucleotide phosphate | cytosol | 1.1.1.215 | WP_078929518.1 | -
2hh24dd hydratase | H2O + 2-Hydroxyhepta-2-4-dienedioate → 2,4-Dihydroxyhept-2-enedioate | cytosol | - | - | -
2,4-dihydroxyhept-2-ene-1,7-dioic acid aldolase | 2,4-Dihydroxyhept-2-enedioate → Pyruvate + Succinic semialdehyde | cytosol | 4.1.2.52 | - | -
Methylisocitrate lyase | Methylisocitrate ⇌ Pyruvate + Succinate | cytosol | 4.1.3.30 | - | -
Arabinose-5-phosphate isomerase | D-Ribulose 5-phosphate ⇌ D-Arabinose 5-phosphate | cytosol | 5.3.1.13 | WP_031491817.1 | -
Alpha-amylase | 1,4-alpha-D-glucan → Maltohexaose | cytosol | - | - | -
Amylomaltase (maltohexaose) | Maltose + Maltohexaose → D-Glucose + Maltoheptaose | cytosol | 2.4.1.25 | WP_078929264.1 | -
Maltodextrin glucosidase (maltoheptaose) | H2O + Maltoheptaose → D-Glucose + Maltohexaose | cytosol | 3.2.1.20 | WP_078929466.1 | -
Maltodextrin glucosidase (maltohexaose) | H2O + Maltohexaose → D-Glucose + Maltopentaose | cytosol | 3.2.1.20 | WP_078929466.1 | -
Amylomaltase (maltopentaose) | Maltose + Maltopentaose → D-Glucose + Maltohexaose | cytosol | 2.4.1.25 | WP_078929264.1 | -
Maltodextrin phosphorylase (maltohexaose) | Maltohexaose + Phosphate ⇌ D-Glucose 1-phosphate + Maltopentaose | cytosol | 2.4.1.1 | WP_078928027.1 | -
Maltodextrin phosphorylase (maltopentaose) | Maltopentaose + Phosphate ⇌ D-Glucose 1-phosphate + Maltotetraose | cytosol | 2.4.1.1 | WP_078928027.1 | -
Maltodextrin phosphorylase (maltoheptaose) | Maltoheptaose + Phosphate ⇌ D-Glucose 1-phosphate + Maltohexaose | cytosol | 2.4.1.1 | WP_078928027.1 | -
Phosphoglucomutase | D-Glucose 1-phosphate ⇌ D-Glucose 6-phosphate | cytosol | 5.4.2.5 | WP_078928026.1 or WP_078928679.1 | -
UDPglucose--hexose-1-phosphate uridylyltransferase | Alpha-D-Galactose 1-phosphate + UDPglucose ⇌ D-Glucose 1-phosphate + UDPgalactose | cytosol | 2.7.7.12 | WP_031492170.1 | -
UDPglucose 4-epimerase | UDPglucose ⇌ UDPgalactose | cytosol | 5.1.3.2 | WP_078928741.1 or WP_078928752.1 or WP_078928839.1 or WP_078929284.1 | -
Amylomaltase (maltotetraose) | Maltose + Maltotetraose → D-Glucose + Maltopentaose | cytosol | 2.4.1.25 | WP_078929264.1 | -
Maltodextrin glucosidase (maltopentaose) | H2O + Maltopentaose → D-Glucose + Maltotetraose | cytosol | 3.2.1.74 | WP_078929466.1 | -
Maltodextrin glucosidase (maltotetraose) | H2O + Maltotetraose → D-Glucose + Maltotriose | cytosol | - | WP_078929081.1 or WP_078929466.1 | -
Amylomaltase (maltotriose) | Maltose + Maltotriose → D-Glucose + Maltotetraose | cytosol | 2.4.1.25 | WP_078929264.1 | -
Maltodextrin glucosidase (maltotriose) | H2O + Maltotriose → D-Glucose + Maltose | cytosol | 3.2.1.20 | WP_078929081.1 or WP_078929466.1 | -
Alpha-amylase (periplasm) | 1,4-alpha-D-glucan → Maltohexaose | periplasm | - | WP_078929555.1 | -
Arbutin 6-phosphate glucohydrolase | Arbutin 6-phosphate + H2O → D-Glucose 6-phosphate + Hydroquinone | cytosol | 3.2.1.86 | WP_078927698.1 | -
N-acetylmuramate 6-phosphate hydrolase | N-acetylmuramate 6-phosphate + H2O → N-Acetyl-D-glucosamine 6-phosphate + D-Lactate | cytosol | 4.2.1.126 | - | -
N-acetylglucosamine-6-phosphate deacetylase | N-Acetyl-D-glucosamine 6-phosphate + H2O → Acetate + D-Glucosamine 6-phosphate | cytosol | 3.5.1.25 | WP_078928367.1 or WP_078929583.1 | -
N-Acetylneuraminate lyase | N-Acetylneuraminate → N-Acetyl-D-mannosamine + Pyruvate | cytosol | 4.1.3.3 | - | -
Aldehyde dehydrogenase (phenylacetaldehyde, NAD) | H2O + Nicotinamide adenine dinucleotide + Phenylacetaldehyde ⇌ 2 H+ + Nicotinamide adenine dinucleotide - reduced + Phenylacetic acid | cytosol | 1.2.1.5 | - | -
Phenylacetate-CoA ligase | ATP + Coenzyme A + Phenylacetic acid → AMP + Phenylacetyl-CoA + Diphosphate | cytosol | 6.2.1.30 | WP_078927830.1 | -
Allantoate amidohydrolase | Allantoate + 2 H+ + 2 H2O → CO2 + 2 Ammonium + (-)-Ureidoglycolate | cytosol | 3.5.3.9 | - | -
Altronate hydrolase | D-Altronate → 2-Dehydro-3-deoxy-D-gluconate + H2O | cytosol | 4.2.1.7 | WP_078928309.1 or WP_078928318.1 | -
2-dehydro-3-deoxygluconokinase | 2-Dehydro-3-deoxy-D-gluconate + ATP → 2-Dehydro-3-deoxy-D-gluconate 6-phosphate + ADP + H+ | cytosol | 2.7.1.45 | WP_078928322.1 | -
L-fucose isomerase | D Arabinose ⇌ D-Ribulose | cytosol | 5.3.1.3 | WP_078928900.1 | -
L-arabinose isomerase | L-Arabinose ⇌ L-Ribulose | cytosol | 5.3.1.4 | WP_078927705.1 | -
L-ribulokinase (L-ribulose) | ATP + L-Ribulose → ADP + H+ + L-Ribulose 5-phosphate | cytosol | 2.7.1.16 | WP_078929338.1 | -
L-ribulose-phosphate 4-epimerase | L-Ribulose 5-phosphate ⇌ D-Xylulose 5-phosphate | cytosol | 5.1.3.4 | WP_078929328.1 | -
6-phospho-beta-glucosidase | H2O + 6pgg c → D-Glucose 6-phosphate + D-Glucose | cytosol | - | WP_078927698.1 | -
Butyraldehyde:ferredoxin oxidoreductase | Butanal + H2O + Ferredoxin (oxidized form 4:2) ⇌ Butyrate (n-C4:0) + 3 H+ + Ferredoxin (reduced form 4:2) | cytosol | - | - | -
3,5-cyclic-nucleotide phosphodiesterase | H2O + Cyclic diguanosine monophosphate → H+ + 5-Phosphoguanylyl(3->5)guanosine | cytosol | - | WP_031490974.1 or WP_078928283.1 or WP_078929270.1 or WP_078929305.1 | -
Cytidine hydrolase | Cytidine + H2O → Cytosine + D-Ribose | cytosol | 3.2.2.8 | WP_078929415.1 | -
Ribokinase | ATP + D-Ribose → ADP + H+ + Alpha-D-Ribose 5-phosphate | cytosol | 2.7.1.15 | WP_078927807.1 | -
Diacetylchitobiose-6-phosphate hydrolase | Diacetylchitobiose-6-phosphate + H2O → N-Acetyl-D-glucosamine + N-Acetyl-D-glucosamine 6-phosphate | cytosol | - | - | -
D(-)-tartrate dehydratase | D-tartrate → H2O + Oxaloacetate | cytosol | 4.2.1.81 | - | -
2-methylcitrate synthase | H2O + Oxaloacetate + Propanoyl-CoA → 2-Methylcitrate + Coenzyme A + H+ | cytosol | 2.3.3.5 | - | -
2-methylcitrate dehydratase | 2-Methylcitrate → Cis-2-Methylaconitate + H2O | cytosol | 4.2.1.79 | - | -
2-methylisocitrate dehydratase | Cis-2-Methylaconitate + H2O ⇌ Methylisocitrate | cytosol | 4.2.1.99 | WP_078929399.1 | -
Glycerol-2-phosphate phosphatase | Glycerol 2-phosphate + H2O → Glycerol + Phosphate | cytosol | 3.1.3.19 | WP_031491229.1 | -
Glycerol kinase | ATP + Glycerol → ADP + Glycerol 3-phosphate + H+ | cytosol | 2.7.1.30 | WP_078927814.1 | -
Glycerol-3-phosphate dehydrogenase (NADP) | Glycerol 3-phosphate + Nicotinamide adenine dinucleotide phosphate ⇌ Dihydroxyacetone phosphate + H+ + Nicotinamide adenine dinucleotide phosphate - reduced | cytosol | 1.1.1.94 | WP_078927799.1 | -
Tagatose-bisphosphate aldolase | D-Tagatose 1,6-biphosphate ⇌ Dihydroxyacetone phosphate + Glyceraldehyde 3-phosphate | cytosol | 4.1.2.40 | - | -
Galactarate dehydratase | D-Galactarate → 5-Dehydro-4-deoxy-D-glucarate + H2O | cytosol | 4.2.1.42 | WP_078928469.1 | -
5-dehydro-4-deoxyglucarate aldolase | 5-Dehydro-4-deoxy-D-glucarate → 2-Hydroxy-3-oxopropanoate + Pyruvate | cytosol | 4.1.2.20 | - | -
Tartronate semialdehyde reductase | 2-Hydroxy-3-oxopropanoate + H+ + Nicotinamide adenine dinucleotide - reduced ⇌ (R)-Glycerate + Nicotinamide adenine dinucleotide | cytosol | 1.1.1.60 | WP_078928466.1 | -
L-galactonate oxidoreductase | L-Galactonate + Nicotinamide adenine dinucleotide → H+ + Nicotinamide adenine dinucleotide - reduced + D-Tagaturonate | cytosol | 1.1.1. | WP_078928311.1 | -
Glucuronate isomerase (D-galacturonate) | D-Galacturonate ⇌ D-Tagaturonate | cytosol | 5.3.1.12 | WP_078928326.1 | -
Tagaturonate reductase | D-Altronate + Nicotinamide adenine dinucleotide ⇌ H+ + Nicotinamide adenine dinucleotide - reduced + D-Tagaturonate | cytosol | 1.1.1.58 | WP_078928310.1 | -
Aldose-1-epimerase | Beta D-Galactose → D-Galactose | periplasm | 5.1.3.3 | WP_051639572.1 | -
A-galactosidase (melibiose) | H2O + Melibiose → D-Galactose + D-Glucose | cytosol | 3.2.1.22 | WP_078928099.1 or WP_078929466.1 | -
Galactokinase | ATP + D-Galactose ⇌ ADP + Alpha-D-Galactose 1-phosphate + H+ | cytosol | 2.7.1.6 | WP_078928751.1 or WP_078929283.1 | -
Glucarate dehydratase | D-Glucarate → 5-Dehydro-4-deoxy-D-glucarate + H2O | cytosol | 4.2.1.40 | WP_078928468.1 | -
Galactitol-1-phosphate dehydrogenase | Galactitol 1-phosphate + Nicotinamide adenine dinucleotide ⇌ H+ + Nicotinamide adenine dinucleotide - reduced + D-Tagatose 6-phosphate | cytosol | 1.1.1.251, 1.1.1. | WP_078927779.1 | -
Phosphofructokinase | ATP + D-Tagatose 6-phosphate → ADP + H+ + D-Tagatose 1,6-biphosphate | cytosol | 2.7.1.56 | WP_078929068.1 | -
Glucuronate isomerase (D-glucuronate) | D-Glucuronate ⇌ D-Fructuronate | cytosol | 5.3.1.12 | WP_078928326.1 | -
Mannonate oxidoreductase | D-Mannonate + Nicotinamide adenine dinucleotide ⇌ D-Fructuronate + H+ + Nicotinamide adenine dinucleotide - reduced | cytosol | 1.1.1.57 | WP_078927691.1 | -
Hexokinase (D-mannose:ATP) | ATP + D-Mannose → ADP + H+ + D-Mannose 6-phosphate | cytosol | 2.7.1.7 | WP_078927695.1 | -
Phosphomannomutase | D-Mannose 1-phosphate ⇌ D-Mannose 6-phosphate | cytosol | 5.4.2.8 | WP_078928749.1 | -
Hydroxypyruvate reductase (NADH) | H+ + Hydroxypyruvate + Nicotinamide adenine dinucleotide - reduced → (R)-Glycerate + Nicotinamide adenine dinucleotide | cytosol | 1.1.1.81 | WP_078928389.1 or WP_078929518.1 | -
Hydroxypyruvate reductase (NADPH) | H+ + Hydroxypyruvate + Nicotinamide adenine dinucleotide phosphate - reduced → (R)-Glycerate + Nicotinamide adenine dinucleotide phosphate | cytosol | 1.1.1.81 | WP_078929518.1 | -
B-galactosidase | H2O + Lactose → D-Galactose + D-Glucose | cytosol | 3.2.1.23 | WP_078928705.1 | -
Lacaldehyde reductase (S-propane-1,2-diol forming) | H+ + L-Lactaldehyde + Nicotinamide adenine dinucleotide - reduced ⇌ (S)-Propane-1,2-diol + Nicotinamide adenine dinucleotide | cytosol | 1.1.1.77 | WP_078928019.1 | -
D-mannonate hydrolyase | D-Mannonate → 2-Dehydro-3-deoxy-D-gluconate + H2O | cytosol | 4.2.1.8 | WP_051639249.1 | -
2-Oxobutanoate formate lyase | 2-Oxobutanoate + Coenzyme A → Formate + Propanoyl-CoA | cytosol | 2.3.1.54 | WP_078929097.1 or (WP_078929096.1 and WP_078929097.1) | -
Phosphate acetyltransferase | Phosphate + Propanoyl-CoA → Coenzyme A + Propanoyl phosphate | cytosol | 2.3.1.8 | WP_078929330.1 | -
Propionate kinase | ADP + Propanoyl phosphate ⇌ ATP + Propionate (n-C3:0) | cytosol | 2.7.2.15 | WP_078929471.1 | -
Sucrose hydrolyzing enzyme | H2O + Sucrose → D-Fructose + D-Glucose | cytosol | 3.2.1.48 | - | -
Hexokinase (D-fructose:ATP) | ATP + D-Fructose → ADP + D-Fructose 6-phosphate + H+ | cytosol | 2.7.1.4 | WP_078927695.1 or WP_078928270.1 | -
Alpha,alpha-trehalase (periplasm) | H2O + Trehalose → 2 D-Glucose | periplasm | 3.2.1.28 | - | -
UDP-N-acetyl-D-glucosamine pyrophosphohydrolase (periplasm) | H2O + UDP-N-acetyl-D-glucosamine → N-Acetyl-D-glucosamine 1-phosphate + 2 H+ + UMP | periplasm | 3.6.1.45 | - | -
Uridine hydrolase | H2O + Uridine → D-Ribose + Uracil | cytosol | 3.2.2.3 | WP_078929415.1 | -
Xylose isomerase | D-Xylose ⇌ D-Xylulose | cytosol | 5.3.1.5 | - | -
Xylulokinase | ATP + D-Xylulose → ADP + H+ + D-Xylulose 5-phosphate | cytosol | 2.7.1.17 | WP_078928870.1 or WP_078929382.1 | -
L-xylulokinase | ATP + L-Xylulose → ADP + H+ + L-Xylulose 5-phosphate | cytosol | 2.7.1.53 | - | -
L-xylulose 5-phosphate 3-epimerase | L-Xylulose 5-phosphate → L-Ribulose 5-phosphate | cytosol | 5.1.3.22 | WP_078929328.1 | -

Genes: WP_078929518.1, WP_078929608.1, WP_031491817.1, WP_078929555.1, WP_078927698.1, WP_078928367.1, WP_078929583.1, WP_078928309.1, WP_078928318.1, WP_078929264.1, WP_078928900.1, WP_078927705.1, WP_031490974.1, WP_078928283.1, WP_078929270.1, WP_078929305.1, WP_078929415.1, WP_078928322.1, WP_031491229.1, WP_078927799.1, WP_078928469.1, WP_078928311.1, WP_078928751.1, WP_078929283.1, WP_051639572.1, WP_078928099.1, WP_078929466.1, WP_078928468.1, WP_078927779.1, WP_078927814.1, WP_031490894.1, WP_078928326.1, WP_078927695.1, WP_078928270.1, WP_078928389.1, WP_078928705.1, WP_078928019.1, WP_078927691.1, WP_078929399.1, WP_078929081.1, WP_078928027.1, WP_051639249.1, WP_078929097.1, WP_078929096.1, WP_078927830.1, WP_078929068.1, WP_078928026.1, WP_078928679.1, WP_078928749.1, WP_078929471.1, WP_078929330.1, WP_078927807.1, WP_078929338.1, WP_078929328.1, WP_078928310.1, WP_078928466.1, WP_078928741.1, WP_078928752.1, WP_078928839.1, WP_078929284.1, WP_031492170.1, WP_078928870.1, WP_078929382.1

Subsystem: Alternate Carbon Metabolism